m9-EX_ac_e:3.33-deletion_CraContext_Model (extrevaro/e-merlin): genome-scale metabolic model of Escherichia coli str. K-12 substr. MG1655
File m9-EX_ac_e:3.33-deletion_CraContext_Model.xml in the GitHub repository extrevaro/e-merlin.

The model has 1510 reactions, 1805 metabolites and 1013 genes. Metabolites by compartment: cytosol 1039, periplasm 442, extracellular space 324.
The model file names no subsystems; reactions are grouped by the subsystem or pathway that their identifiers have in BiGG, VMH, KEGG or MetaCyc, so a group may be only a fragment of its pathway.

Subsystems (reactions, genes):
- Transport, Outer Membrane Porin: 270, 7
- Cofactor and Prosthetic Group Biosynthesis: 178, 161
- Transport, Inner Membrane: 156, 152
- Alternate Carbon Metabolism: 132, 132
- Glycerophospholipid metabolism: 121, 18
- Cell Envelope Biosynthesis: 83, 41
- Nucleotide Salvage Pathway: 81, 50
- Inorganic Ion Transport and Metabolism: 49, 58
- Membrane Lipid Metabolism: 39, 14
- Lipopolysaccharide Biosynthesis / Recycling: 39, 40
- Arginine and proline metabolism: 33, 36
- Oxidative Phosphorylation: 26, 64
- Transport, Outer Membrane: 23, 15
- Tyrosine, Tryptophan, and Phenylalanine Metabolism: 23, 24
- Exchange and demand reactions: 22, 0
- Purine and Pyrimidine Biosynthesis: 22, 20
- Murein Recycling: 21, 15
- Threonine and Lysine Metabolism: 17, 19
- Glycolysis / Gluconeogenesis: 16, 25
- Valine, leucine, and isoleucine metabolism: 15, 15
- Citric Acid Cycle: 12, 18
- Methionine Metabolism: 12, 14
- Murein Biosynthesis: 12, 10
- Cysteine Metabolism: 11, 22
- Nitrogen metabolism: 10, 10
- Histidine metabolism: 10, 9
- Glycine and Serine Metabolism: 9, 12
- Pyruvate metabolism: 8, 21
- Alanine and Aspartate Metabolism: 8, 11
- Pentose phosphate pathway: 8, 11
- Anaplerotic Reactions: 5, 6
- Intracellular demand: 4, 0
- Methylglyoxal Metabolism: 4, 7
- Glutamate metabolism: 4, 7
- Folate Metabolism: 4, 3
- Glyoxylate Metabolism: 4, 4
- Biomass and maintenance functions: 3, 2
- tRNA charging: 3, 4
- Reactions with no subsystem: 3, 8
- Benzoate degradation: 1, 1
- Alternate Carbon: 1, 1
- Glycine, serine and threonine metabolism: 1, 1
- Alternate Carbon and Nitrogen source, Amines and Polyamines Metabolism: 1, 1
- Other Amino Acid Metabolism: 1, 1
- Iron uptake and metabolism: 1, 3
- Butanoate metabolism: 1, 2
- Glutathione metabolism: 1, 1
- Selenoamino acid metabolism: 1, 1
- Cofactor and Prosthetic Group Metabolism: 1, 4

Biomass reaction E. coli biomass objective function (iJO1366) - WT - with 53.95 GAM estimate: 0.000223 10-Formyltetrahydrofolate [cytosol] + 0.000223 5-Methyltetrahydrofolate [cytosol] + 0.000279 Acetyl-CoA [cytosol] + 0.000223 2-Demethylmenaquinol 8 [cytosol] + 2.5e-05 [2Fe-2S] iron-sulfur cluster [cytosol] + 0.000223 Adenosylcobalamin [cytosol] + 0.000248 [4Fe-4S] iron-sulfur cluster [cytosol] + 0.499149 L-Alanine [cytosol] + 0.000223 S-Adenosyl-L-methionine [cytosol] + 0.28742 L-Arginine [cytosol] + 0.000223 Flavin adenine dinucleotide oxidized [cytosol] + 0.234232 L-Asparagine [cytosol] + 0.129799 CTP C9H12N3O14P3 [cytosol] + 0.000674 Copper [cytosol] + 0.234232 L-Aspartate [cytosol] + 0.006388 Fe2+ [cytosol] + 0.007428 Iron (Fe3+) [cytosol] + 0.088988 L-Cysteine [cytosol] + 54.12 ATP C10H12N5O13P3 [cytosol] + 0.024805 DATP C10H12N5O12P3 [cytosol] + 0.000116 Bis-molybdopterin guanine dinucleotide [cytosol] + 2e-06 Biotin [cytosol] + 0.025612 DCTP C9H12N3O13P3 [cytosol] + 0.004952 Calcium [cytosol] + 0.025612 DGTP C10H12N5O13P3 [cytosol] + 0.000223 Chorismate [cytosol] + 0.004952 Chloride [cytosol] + 0.000168 Coenzyme A [cytosol] + 2.4e-05 Co2+ [cytosol] + 0.255712 L-Glutamine [cytosol] + 0.255712 L-Glutamate [cytosol] + 0.024805 DTTP C10H13N2O14P3 [cytosol] + 0.595297 Glycine [cytosol] + 0.154187 Glycogen C6H10O5 [cytosol] + 0.000223 Enterochelin [cytosol] + 0.437778 L-Leucine [cytosol] + 3e-06 Lipoate (protein bound) [cytosol] + 0.333448 L-Lysine [cytosol] + 0.000223 Reduced glutathione [cytosol] + 0.209121 GTP C10H12N5O14P3 [cytosol] + 3.1e-05 Malonyl CoA C24H33N7O19P3S [cytosol] + 48.7529 H2O [cytosol] + 0.149336 L-Methionine [cytosol] + 0.000223 Heme O C49H56FeN4O5 [cytosol] + 0.008253 Magnesium [cytosol] + 0.000223 5,10-Methylenetetrahydrofolate [cytosol] + 0.092056 L-Histidine [cytosol] + 0.000658 Manganese [cytosol] + 0.012366 Phosphatidylethanolamine (dihexadecanoyl, n-C16:0) [cytosol] + 0.009618 Phosphatidylethanolamine (dihexadec-9enoyl, n-C16:1) [cytosol] + 7e-06 Molybdate [cytosol] + 0.004957 Phosphatidylethanolamine (dioctadec-11-enoyl, n-C18:1) [cytosol] + 7e-06 Molybdopterin cytosine dinucleotide [cytosol] + 7e-06 Molybdopterin guanine dinucleotide [cytosol] + 0.000223 Menaquinol 8 [cytosol] + 0.005707 Phosphatidylglycerol (dihexadecanoyl, n-C16:0) [cytosol] + 0.004439 Phosphatidylglycerol (dihexadec-9-enoyl, n-C16:1) [cytosol] + 0.002288 Phosphatidylglycerol (dioctadec-11-enoyl, n-C18:1) [cytosol] + 0.001787 Nicotinamide adenine dinucleotide [cytosol] + 4.5e-05 Nicotinamide adenine dinucleotide - reduced [cytosol] + 0.180021 L-Phenylalanine [cytosol] + 0.000112 Nicotinamide adenine dinucleotide phosphate [cytosol] + 0.000335 Nicotinamide adenine dinucleotide phosphate - reduced [cytosol] + 0.000223 Protoheme C34H30FeN4O4 [cytosol] + 0.012379 Ammonium [cytosol] + 0.282306 L-Isoleucine [cytosol] + 0.000307 Nickel [cytosol] + 0.214798 L-Proline [cytosol] + 0.18569 Potassium [cytosol] + 0.03327 Putrescine [cytosol] + 0.000223 Pyridoxal 5'-phosphate [cytosol] + 0.000223 Ubiquinol-8 [cytosol] + 0.140101 UTP C9H11N2O15P3 [cytosol] + 0.000223 5,6,7,8-Tetrahydrofolate [cytosol] + 0.411184 L-Valine [cytosol] + 0.000223 Thiamine diphosphate [cytosol] + 0.246506 L-Threonine [cytosol] + 0.000223 Riboflavin C17H20N4O6 [cytosol] + 0.000324 Zinc [cytosol] + 0.209684 L-Serine [cytosol] + 0.000223 Siroheme C42H36FeN4O16 [cytosol] + 0.004126 Sulfate [cytosol] + 0.006744 Spermidine [cytosol] + 0.055234 L-Tryptophan [cytosol] + 9.8e-05 Succinyl-CoA [cytosol] + 0.133993 L-Tyrosine [cytosol] + 5.5e-05 Undecaprenyl diphosphate [cytosol] + 0.008151 Core oligosaccharide lipid A [extracellular space] + 0.002944 Cardiolipin (tetrahexadecanoyl, n-C16:0) [periplasm] + 0.00229 Cardiolipin (tetrahexadec-9-enoyl, n-C16:1) [periplasm] + 0.00118 Cardiolipin (tetraoctadec-11-enoyl, n-C18:1) [periplasm] + 0.005381 Two linked disacharide tetrapeptide murein units (uncrosslinked, middle of chain) [periplasm] + 0.005448 Two disacharide linked murein units, tetrapeptide corsslinked tetrapeptide (A2pm->D-ala) (middle of chain) [periplasm] + 0.000673 Three disacharide linked murein units (tetrapeptide crosslinked tetrapeptide (A2pm->D-ala) & tetrapeptide corsslinked tetrapeptide (A2pm->D-ala)) (middle of chain) [periplasm] + 0.031798 Phosphatidylethanolamine (dihexadecanoyl, n-C16:0) [periplasm] + 0.024732 Phosphatidylethanolamine (dihexadec-9enoyl, n-C16:1) [periplasm] + 0.012747 Phosphatidylethanolamine (dioctadec-11-enoyl, n-C18:1) [periplasm] + 0.004892 Phosphatidylglycerol (dihexadecanoyl, n-C16:0) [periplasm] + 0.003805 Phosphatidylglycerol (dihexadec-9-enoyl, n-C16:1) [periplasm] + 0.001961 Phosphatidylglycerol (dioctadec-11-enoyl, n-C18:1) [periplasm] + 0.001345 Two linked disacharide tripeptide murein units (uncrosslinked, middle of chain) [periplasm] + 0.000605 Two disacharide linked murein units, tripeptide crosslinked tetrapeptide (A2pm->D-ala) (middle of chain) [periplasm] => 53.95 ADP C10H12N5O10P2 [cytosol] + 53.95 H+ [cytosol] + 53.9459 Phosphate [cytosol] + 0.749831 Diphosphate [cytosol]